One subsystem of AGORA 1.03 Cryptobacterium curtum DSM 15641, a genome-scale metabolic model of Cryptobacterium curtum DSM 15641: 9 reactions and 8 genes.

1. Serine acetyltransferase (EC 2.3.1.30)
   Acetyl-CoA + L-serine -> O-Acetyl-L-serine + CoA  (cytosol)
   Genes: 469378.4.peg.778

2. cysteine synthase, EC 2.5.1.47, 2.5.1.65
   O-Acetyl-L-serine + Hydrogen sulfide -> acetate + L-cysteine + H+  (cytosol)
   Genes: 469378.4.peg.1310 or 469378.4.peg.232

3. cysteine synthase (Thiosulfate)
   O-Acetyl-L-serine + Reduced thioredoxin + thiosulfate(2-) <-> acetate + L-cysteine + H+ + Sulfite + Oxidized thioredoxin  (cytosol)
   Genes: 469378.4.peg.1310 or 469378.4.peg.232

4. L-Serine Ammonia-Lyase Ec:4.3.1.17
   L-serine -> Ammonium + pyruvate  (cytosol)
   Genes: g.1643.peg.1148 and g.1643.peg.1148

5. S-adenosylhomocysteine nucleosidase reversible, EC 3.2.2.9
   S-Adenosyl-L-homocysteine + H2O <-> Adenine + S-Ribosyl-L-homocysteine  (cytosol)
   Genes: g.1643.peg.968 and g.1643.peg.968

6. S-ribosylhomocysteine cleavage enzyme, EC 4.4.1.21
   S-Ribosyl-L-homocysteine -> 4,5-dihydroxy-2,3-pentanedione + L-homocysteine  (cytosol)
   Genes: g.1643.peg.975

7. homocysteine S-methyltransferase, EC 2.1.1, 2.1.1.10
   S-Adenosyl-L-methionine + L-homocysteine -> S-Adenosyl-L-homocysteine + H+ + L-methionine  (cytosol)
   Genes: g.1643.peg.872

8. Methionine Adenosyltransferase, EC 2.5.1.6
   ATP + H2O + L-methionine -> S-Adenosyl-L-methionine + phosphate + Diphosphate  (cytosol)
   Genes: g.1643.peg.1245

9. Homocysteine Methyltransferase, EC 2.1.1.10
   L-homocysteine + S-Methyl-L-methionine -> H+ + 2 L-methionine  (cytosol)
   Genes: g.1643.peg.872

Subsystem: Methionine and cysteine metabolism